One subsystem of m9-EX_glc_e7.44-osmotic_stress_60minContext_Model (extrevaro/e-merlin), a genome-scale metabolic model of Pseudomonas putida KT2440: 16 reactions and 16 genes.
The model file names no subsystems; reactions are grouped by the subsystem or pathway that their identifiers have in BiGG, VMH, KEGG or MetaCyc, so a group may be only a fragment of its pathway.

reaction | equation | compartment | EC | gene rule | PMID
3-hydroxyisobutyrate dehydrogenase | 3-Hydroxy-2-methylpropanoate + NAD+ → H+ + (S)-Methylmalonate semialdehyde + NADH | cytosol | 1.1.1.35 | PP_4666 | -
Valine dehydrogenase | H2O + NAD+ + L-Isoleucine ⇌ (S)-3-Methyl-2-oxopentanoate + H+ + NADH + Ammonium | cytosol | - | PP_4617 | -
3-isopropylmalate dehydrogenase | 3-Carboxy-2-hydroxy-4-methylpentanoate + NAD+ → 3-Carboxy-4-methyl-2-oxopentanoate + H+ + NADH | cytosol | 1.1.1.85 | PP_1988 | -
2-Oxo-4-methyl-3-carboxypentanoate decarboxylation | 3-Carboxy-4-methyl-2-oxopentanoate + H+ → 4-Methyl-2-oxopentanoate + CO2 | cytosol | 1.1.1.85 | PP_s0001 | -
L leucine dehydrogenase | L-Leucine + H2O + NAD+ ⇌ 4-Methyl-2-oxopentanoate + H+ + NADH + Ammonium | cytosol | 1.4.1.9 | PP_4617 | -
3-isopropylmalate dehydratase | 3-Carboxy-2-hydroxy-4-methylpentanoate ⇌ 2-Isopropylmaleate + H2O | cytosol | 4.2.1.33 | PP_1985 and PP_1986 | -
2-isopropylmalate hydratase | 2-Isopropylmaleate + H2O ⇌ 3-Carboxy-3-hydroxy-4-methylpentanoate | cytosol | 4.2.1.33 | PP_1985 and PP_1986 | -
Ketol-acid reductoisomerase (2,3-dihydroxy-3-methylbutanoate) | (R)-2,3-Dihydroxy-3-methylbutanoate + NADP+ ⇌ (S)-2-Acetolactate + H+ + NADPH | cytosol | 1.1.1.383, 1.1.1.86 | PP_4678 | -
Valine dehydrogenase | H2O + NAD+ + L-Valine ⇌ 3-Methyl-2-oxobutanoate + H+ + NADH + Ammonium | cytosol | 1.4.1.23, 1.4.1.9 | PP_4617 | -
2-isopropylmalate synthase | 3-Methyl-2-oxobutanoate + Acetyl-CoA + H2O → 3-Carboxy-3-hydroxy-4-methylpentanoate + CoA + H+ | cytosol | 2.3.3.13 | PP_1025 | -
Dihydroxy-acid dehydratase (2,3-dihydroxy-3-methylbutanoate) | (R)-2,3-Dihydroxy-3-methylbutanoate → 3-Methyl-2-oxobutanoate + H2O | cytosol | 4.2.1.9 | PP_5128 | -
L-threonine deaminase | L-Threonine → 2-Oxobutanoate + Ammonium | cytosol | 4.3.1.19 | PP_3446 or PP_4430 or PP_5149 | -
2-aceto-2-hydroxybutanoate synthase | 2-Oxobutanoate + H+ + Pyruvate → (S)-2-Aceto-2-hydroxybutanoate + CO2 | cytosol | 2.2.1.6 | PP_4679 and PP_4680 | -
Ketol-acid reductoisomerase (2-Acetolactate) | (S)-2-Aceto-2-hydroxybutanoate + H+ + NADPH ⇌ (R)-2,3-Dihydroxy-3-methylpentanoate + NADP+ | cytosol | 1.1.1.86 | PP_4678 | -
Dihydroxy-acid dehydratase (2,3-dihydroxy-3-methylpentanoate) | (R)-2,3-Dihydroxy-3-methylpentanoate → (S)-3-Methyl-2-oxopentanoate + H2O | cytosol | 4.2.1.9 | PP_5128 | -
Acetolactate synthase | H+ + 2 Pyruvate → (S)-2-Acetolactate + CO2 | cytosol | 2.2.1.6 | PP_1157 or PP_3365 or (PP_4679 and PP_4680) | -

Genes: PP_5128, PP_4666, PP_4617, PP_1988, PP_1985, PP_1986, PP_1025, PP_4678, PP_s0001, PP_3446, PP_4430, PP_5149, PP_4679, PP_4680, PP_1157, PP_3365

Subsystem: Valine, leucine, and isoleucine metabolism